SRR9222046.asm1 (Gibbons-Lab/2021_microbiome_course_data): Carbohydrates and related molecules
Organism: an organism or community that the file does not name
8 reactions and 5 genes.
The model file names no subsystems; reactions are grouped by the subsystem or pathway that their identifiers have in BiGG, VMH, KEGG or MetaCyc, so a group may be only a fragment of its pathway.

reaction | equation | compartment | EC | gene rule | PMID
Arabinose reductase | L-Arabinose + H+ + NADPH <=> L Arabinitol + NADP+ | cytosol | 1.1.1.2, 1.1.1.21 | k141_21_64 | -
Beta glucosidase  cellobiose | Cellobiose + H2O => 2 D-Glucose | extracellular space | 3.2.1.21, 3.2.1.74 | k141_19_21 or k141_19_30 | -
Beta glucosidase  methyl alpha D glucoside | H2O + Alpha Methyl D glucoside => D-Glucose + Methanol | extracellular space | 3.2.1.21 | k141_19_30 | -
Beta glucosidase | H2O + Beta Methylglucoside => D-Glucose + Methanol | extracellular space | 3.2.1.21 | k141_19_30 | -
FORAMD | Formamide + H2O => Formate + Ammonium | cytosol | 3.5.1.49 | k141_18_121 | -
Maltodextrin glucosidase  dextrin | Dextrin + 2 H2O => 2 D-Glucose | cytosol | - | k141_21_66 | -
B phosphoglucomutase | Beta D glucose 6 phosphate <=> Beta D Glucose 1 phosphate | cytosol | 5.4.2.6 | - | -
Salicin 6 phosphate glucohydrolase | H2O + Salicin 6-phosphate => 2 Hydroxymethyl phenol + D-Glucose 6-phosphate | cytosol | 3.2.1.86 | k141_19_21 | -